CP014784 (sDiegoMart/coralme): Methionine Metabolism
Organism: an organism or community that the file does not name
11 reactions and 13 genes.
The model file names no subsystems; reactions are grouped by the subsystem or pathway that their identifiers have in BiGG, VMH, KEGG or MetaCyc, so a group may be only a fragment of its pathway.

- H2O + S-Adenosyl-L-homocysteine <-> Adenosine + L-Homocysteine in the cytosol. Adenosylhomocysteinase (EC 3.3.1.1), encoded by G_PA14_05620 [A0T30_03645].
- 5-Methyltetrahydrofolate + L-Homocysteine -> H+ + L-Methionine + 5,6,7,8-Tetrahydrofolate in the cytosol. Methionine synthase (EC 2.1.1.13, 2.1.1.14), encoded by G_PA14_40670 [A0T30_10885] or G_PA14_39590 [A0T30_15575].
- ATP + H2O + L-Methionine -> Phosphate + Diphosphate + S-Adenosyl-L-methionine in the cytosol. Methionine adenosyltransferase (EC 2.5.1.6), encoded by G_PA14_07090 [A0T30_03660].
- Hydrogen peroxide + L-Methionine -> H2O + L-Methionine Sulfoxide in the cytosol. Methionine oxidation (spontaneous), encoded by G_PA_s0001 [PA_s0001].
- Reduced thioredoxin + L-Methionine Sulfoxide -> H2O + L-Methionine + Oxidized thioredoxin in the cytosol. L-methionine-S-oxide reductase (EC 1.8.4.13, 1.8.4.14, 1.8.4.11), encoded by ((G_PA14_66330 [A0T30_04660] or G_PA14_27570 [A0T30_13855]) and G_PA14_69200 [A0T30_03195]) or ((G_PA14_66330 [A0T30_04660] or G_PA14_27570 [A0T30_13855]) and G_PA14_11340 [A0T30_19505]).
- Hydrogen peroxide + L-Methionine -> H2O + L-methionine-R-sulfoxide in the cytosol. Methionine oxidation 2 (spontaneous), encoded by G_PA_s0001 [PA_s0001].
- Reduced thioredoxin + L-methionine-R-sulfoxide -> H2O + L-Methionine + Oxidized thioredoxin in the cytosol. L-methionine-R-sulfoxide reductase (EC 1.8.4.14, 1.8.4.11), encoded by ((G_PA14_66330 [A0T30_04660] or G_PA14_27570 [A0T30_13855]) and G_PA14_69200 [A0T30_03195]) or ((G_PA14_66330 [A0T30_04660] or G_PA14_27570 [A0T30_13855]) and G_PA14_11340 [A0T30_19505]).
- Acetyl-CoA + L-Homoserine <-> CoA + O Acetyl L homoserine in the cytosol. Homoserine O trans acetylase (EC 2.3.1.31), encoded by G_PA14_05080 [A0T30_03460] and G_PA14_05070 [A0T30_03455].
- O Acetyl L homoserine + Hydrogen sulfide -> H+ + Acetate + L-Homocysteine in the cytosol. O acetylhomoserine  thiol  lyase (EC 2.5.1.49, 2.5.1.-), encoded by G_PA14_66440 [A0T30_04560] or G_PA14_23930 [A0T30_09495].
- L-Cysteine + O-Succinyl-L-homoserine -> H+ + Succinate + L-Cystathionine in the cytosol. O-succinylhomoserine lyase (L-cysteine) (EC 2.5.1.48, 2.5.1.-), encoded by G_PA14_23930 [A0T30_09495].
- H2O + O-Succinyl-L-homoserine -> Ammonium + H+ + 2-Oxobutanoate + Succinate in the cytosol. O succinylhomoserine lyase  elimination   reversible (EC 2.5.1.48, 4.2.99.9, 4.3.1.-, 2.5.1.-), encoded by G_PA14_23930 [A0T30_09495].

Genes: G_PA14_05620, G_PA14_66440, G_PA14_23930, G_PA14_05080, G_PA14_05070, G_PA14_07090, G_PA_s0001, G_PA14_40670, G_PA14_39590, G_PA14_66330, G_PA14_27570, G_PA14_69200, G_PA14_11340